One subsystem of Parageobacillus_toebii_MAG_02_testmultiplegenomes (TheMEMOLab/SalmonMicrobialGenomeAtlas_SMGA), a genome-scale metabolic model of Parageobacillus toebii: 11 reactions and 12 genes.
The model file names no subsystems; reactions are grouped by the subsystem or pathway that their identifiers have in BiGG, VMH, KEGG or MetaCyc, so a group may be only a fragment of its pathway.

1. GTP 8 9 hydrolase, EC 3.5.4.16
   H2O + GTP → Formamidopyrimidine nucleoside triphosphate  (cytosol)
   Genes: Parageobacillus_toebii_MAG_02__testmultiplegenomes.RAST.CDS.2067

2. formamidopyrimidine nucleoside triphosphate amidohydrolase, EC 3.5.4.16
   H2O + Formamidopyrimidine nucleoside triphosphate ⇌ H+ + Formate + 2,5-Diaminopyrimidine nucleoside triphosphate  (cytosol)
   Genes: Parageobacillus_toebii_MAG_02__testmultiplegenomes.RAST.CDS.2067

3. 2 5 Diaminopyrimidine nucleoside triphosphate mutase, EC 3.5.4.16
   2,5-Diaminopyrimidine nucleoside triphosphate ⇌ 2,5-Diamino-6-(5-triphosphoryl-3,4-trihydroxy-2-oxopentyl)- amino-4-oxopyrimidine  (cytosol)
   Genes: Parageobacillus_toebii_MAG_02__testmultiplegenomes.RAST.CDS.2067 or Parageobacillus_toebii_MAG_02__testmultiplegenomes.RAST.CDS.2744

4. 2 Amino 4 hydroxy 6 erythro 1 2 3 trihydroxypropyl dihydropteridine triphosphate hydrolase, EC 3.5.4.16
   2,5-Diamino-6-(5-triphosphoryl-3,4-trihydroxy-2-oxopentyl)- amino-4-oxopyrimidine → H2O + 2-Amino-4-hydroxy-6-(erythro-1,2,3-trihydroxypropyl)dihydropteridine triphosphate  (cytosol)
   Genes: Parageobacillus_toebii_MAG_02__testmultiplegenomes.RAST.CDS.1440 or Parageobacillus_toebii_MAG_02__testmultiplegenomes.RAST.CDS.2067

5. 2 Amino 4 hydroxy 6 erythro 1 2 3 trihydroxypropyl dihydropteridine triphosphate phosphohydrolase alkaline optimum, EC 3.1.3.1
   3 H2O + 2-Amino-4-hydroxy-6-(erythro-1,2,3-trihydroxypropyl)dihydropteridine triphosphate → 3 H+ + 3 Phosphate + Dihydroneopterin  (cytosol)
   Genes: Parageobacillus_toebii_MAG_02__testmultiplegenomes.RAST.CDS.1872 or Parageobacillus_toebii_MAG_02__testmultiplegenomes.RAST.CDS.2430 or Parageobacillus_toebii_MAG_02__testmultiplegenomes.RAST.CDS.1335

6. 2 amino 4 hydroxy 6 D erythro 1 2 3 trihydroxypropyl 7 8 dihydropteridine glycolaldehyde lyase, EC 4.1.2.25
   Dihydroneopterin ⇌ 6-hydroxymethyl dihydropterin + Glycolaldehyde  (cytosol)
   Genes: Parageobacillus_toebii_MAG_02__testmultiplegenomes.RAST.CDS.2955

7. 2 amino 4 hydroxy 6 hydroxymethyl 7 8 dihydropteridine 4 aminobenzoate 2 amino 4 hydroxydihydropteridine 6 methenyltransferase, EC 2.5.1.15
   4-Aminobenzoate + 6-hydroxymethyl dihydropterin ⇌ H2O + Dihydropteroate  (cytosol)
   Genes: Parageobacillus_toebii_MAG_02__testmultiplegenomes.RAST.CDS.2956 or Parageobacillus_toebii_MAG_02__testmultiplegenomes.RAST.CDS.2954

8. ATP 2 amino 4 hydroxy 6 hydroxymethyl 7 8 dihydropteridine 6 pyrophosphotransferase, EC 2.7.6.3
   ATP + 6-hydroxymethyl dihydropterin → H+ + AMP + 6-hydroxymethyl-dihydropterin pyrophosphate  (cytosol)
   Genes: Parageobacillus_toebii_MAG_02__testmultiplegenomes.RAST.CDS.2954

9. 2 amino 4 hydroxy 6 hydroxymethyl 7 8 dihydropteridine diphosphate 4 aminobenzoate 2 amino 4 hydroxydihydropteridine 6 methenyltransferase, EC 2.5.1.15
   4-Aminobenzoate + 6-hydroxymethyl-dihydropterin pyrophosphate → H+ + Diphosphate + Dihydropteroate  (cytosol)
   Genes: Parageobacillus_toebii_MAG_02__testmultiplegenomes.RAST.CDS.2956 or Parageobacillus_toebii_MAG_02__testmultiplegenomes.RAST.CDS.2954

10. chorismate L glutamine aminotransferase, EC 2.6.1.85
   L-Glutamine + Chorismate ⇌ L-Glutamate + 4-amino-4-deoxychorismate  (cytosol)
   Genes: Parageobacillus_toebii_MAG_02__testmultiplegenomes.RAST.CDS.2958 or Parageobacillus_toebii_MAG_02__testmultiplegenomes.RAST.CDS.2959

11. 4 amino 4 deoxychorismate pyruvate lyase, EC 4.1.3.38
   4-amino-4-deoxychorismate → H+ + Pyruvate + 4-Aminobenzoate  (cytosol)
   Genes: Parageobacillus_toebii_MAG_02__testmultiplegenomes.RAST.CDS.2957

Subsystem: Folate biosynthesis